Monobactam biosynthesis - Calothrix sp. PCC 6303
KEGG pathway calt00261
Organism: Calothrix sp. PCC 6303 (Prokaryotes > Bacteria > Cyanobacteriota > Calothrix)
Derived from the reference map by orthology, which does not show that the pathway is active here.
Class: Metabolism > Biosynthesis of other secondary metabolites

## Reactions
  L-Aspartate => 4-Phospho-L-aspartate. ATP + L-Aspartate <=> ADP + 4-Phospho-L-aspartate (R00480, EC 2.7.2.4). Catalysed by aspartate kinase: Cal6303_3410.
  Sulfate => Adenylyl sulfate. ATP + Sulfate <=> Diphosphate + Adenylyl sulfate (R00529, EC 2.7.7.4). Catalysed by sulfate adenylyltransferase: Cal6303_4320.
  Pyruvate + L-Aspartate 4-semialdehyde => (2S,4S)-4-Hydroxy-2,3,4,5-tetrahydrodipicolinate. L-Aspartate 4-semialdehyde + Pyruvate <=> (2S,4S)-4-Hydroxy-2,3,4,5-tetrahydrodipicolinate + H2O (R10147, EC 4.3.3.7). Catalysed by 4-hydroxy-tetrahydrodipicolinate synthase: Cal6303_3448.
  (2S,4S)-4-Hydroxy-2,3,4,5-tetrahydrodipicolinate => 2,3,4,5-Tetrahydrodipicolinate. 2,3,4,5-Tetrahydrodipicolinate + NAD+ + H2O <=> (2S,4S)-4-Hydroxy-2,3,4,5-tetrahydrodipicolinate + NADH + H+ (R04198, EC 1.17.1.8). Catalysed by 4-hydroxy-tetrahydrodipicolinate reductase: Cal6303_3761.
  (2S,4S)-4-Hydroxy-2,3,4,5-tetrahydrodipicolinate => 2,3,4,5-Tetrahydrodipicolinate. 2,3,4,5-Tetrahydrodipicolinate + NADP+ + H2O <=> (2S,4S)-4-Hydroxy-2,3,4,5-tetrahydrodipicolinate + NADPH + H+ (R04199, EC 1.17.1.8). Catalysed by 4-hydroxy-tetrahydrodipicolinate reductase: Cal6303_3761.

## Other genes on the map
  Cal6303_3447: aspartate-semialdehyde dehydrogenase [K00133; EC 1.2.1.11]
